Glycine, serine, alanine, and threonine metabolism in Blautia nov ERR1022426
Subsystem of AGORA2 Blautia nov ERR1022426, a genome-scale metabolic model of Blautia nov ERR1022426, version 2.01. It holds 13 reactions and 16 genes.

- L-aspartate + ATP → 4-Phospho-L-aspartate + ADP in the cytosol. aspartate kinase, irreversible, encoded by ERR1022426.contigs.RAST.CDS.2798 or ERR1022426.contigs.RAST.CDS.1302.
- L-Aspartate 4-semialdehyde + NADP+ + phosphate ⇌ 4-Phospho-L-aspartate + H+ + NADPH in the cytosol. aspartate-semialdehyde dehydrogenase (EC 1.2.1.11), encoded by ERR1022426.contigs.RAST.CDS.2577. MetaNetX MNXR832.
- L-homoserine + NAD+ ⇌ L-Aspartate 4-semialdehyde + H+ + NADH in the cytosol. homoserine dehydrogenase (NADH) (EC 1.1.1.3), encoded by ERR1022426.contigs.RAST.CDS.1303 or ERR1022426.contigs.RAST.CDS.2080. MetaNetX MNXR3044.
- L-homoserine + NADP+ ⇌ L-Aspartate 4-semialdehyde + H+ + NADPH in the cytosol. homoserine dehydrogenase (NADPH) (EC 1.1.1.3), encoded by ERR1022426.contigs.RAST.CDS.1303 or ERR1022426.contigs.RAST.CDS.2080. MetaNetX MNXR3045.
- ATP + L-homoserine → ADP + H+ + O-phosphonato-L-homoserine(2-) in the cytosol. homoserine kinase (EC 2.7.1.39), encoded by ERR1022426.contigs.RAST.CDS.3011. Rhea 13988; KEGG R01771; MetaNetX MNXR100737.
- H2O + O-phosphonato-L-homoserine(2-) → phosphate + L-threonine in the cytosol. Threonine Synthase (EC 4.2.3.1), encoded by ERR1022426.contigs.RAST.CDS.457. KEGG R01466; MetaNetX MNXR104846.
- L-threonine → Acetaldehyde + Glycine in the cytosol. Threonine aldolase, encoded by ERR1022426.contigs.RAST.CDS.3865.
- NAD+ + L-threonine → L-2-amino-3-oxobutanoic acid + H+ + NADH in the cytosol. L-threonine dehydrogenase (EC 1.1.1.103), encoded by ERR1022426.contigs.RAST.CDS.1850. MetaNetX MNXR69968.
- L-threonine → 2-Oxobutanoate + Ammonium in the cytosol. L-Threonine Deaminase (EC 4.3.1.19), encoded by ERR1022426.contigs.RAST.CDS.3200. KEGG R00996; MetaNetX MNXR104714.
- 3-Phospho-D-glycerate + NAD+ ⇌ 3-phosphonatooxypyruvate(3-) + H+ + NADH in the cytosol. 3-Phospho-D-glycerateNAD+ 2-oxidoreductase (EC 1.1.1.95), encoded by ERR1022426.contigs.RAST.CDS.2928 or ERR1022426.contigs.RAST.CDS.902 or ERR1022426.contigs.RAST.CDS.977 or ERR1022426.contigs.RAST.CDS.532. MetaNetX MNXR4184.
- 3-phosphonatooxypyruvate(3-) + L-glutamate → 2-Oxoglutarate + O-Phospho-L-serine in the cytosol. Phosphoserine Transaminase (EC 2.6.1.52), encoded by ERR1022426.contigs.RAST.CDS.531. Rhea 14332; KEGG R04173; MetaNetX MNXR103225.
- H2O + O-Phospho-L-serine → phosphate + L-serine in the cytosol. Phosphoserine Phosphatase (L-Serine) (EC 3.1.3.3), encoded by ERR1022426.contigs.RAST.CDS.3011. Rhea 21211; KEGG R00582; MetaNetX MNXR103260.
- Pyruvate + L-serine ⇌ L-alanine + 3-hydroxypyruvate in the cytosol. serine-pyruvate aminotransferase (EC 2.6.1.51), encoded by ERR1022426.contigs.RAST.CDS.1023 and unknown gene. KEGG R00585; MetaNetX MNXR104504.